Organism: Mus musculus
Category: Metabolic

## Description
A triglyceride (TG, triacylglycerol, TAG, or triacylglyceride) is an ester derived from glycerol and three fatty acids. Triglycerides are the main constituents of body fat in humans and other animals, as well as vegetable fat. They are also present in the blood to enable the bidirectional transference of adipose fat and blood glucose from the liver, and are a major component of human skin oils (Wikipedia). De novo biosynthesis of triglycerides is also known as the phosphatidic acid pathway, and it is mainly associated with the liver and adipose tissue. All membrane-localized enzymes are coloured dark green in the image. First, dihydroxyacetone phosphate (or glycerone phosphate) from glycolysis is used by the cytosolic enzyme glycerol-3-phosphate dehydrogenase [NAD(+)] to synthesize sn-glycerol 3-phosphate. Second, the mitochondrial outer membrane enzyme glycerol-3-phosphate acyltransferase esterifies an acyl-group to the sn-1 position of sn-glycerol 3-phosphate to form 1-acyl-sn-glycerol 3-phosphate (lysophosphatidic acid or LPA). The next three steps are localized to the endoplasmic reticulum membrane. The enzyme 1-acyl-sn-glycerol-3-phosphate acyltransferase converts LPA into phosphatidic acid (1,2-diacyl-sn-glycerol 3-phosphate) by esterifying an acyl-group to the sn-2 position of the glycerol backbone. Next, magnesium-dependent phosphatidate phosphatase catalyzes the conversion of phosphatidic acid into diacylglycerol. Last, the enzyme diacylglycerol O-acyltransferase synthesizes triacylglycerol from diacylglycerol and a fatty acyl-CoA.

## Reactions and transport
1. NADH + Dihydroxyacetone phosphate + Hydrogen Ion => NAD + Glycerol 3-phosphate; catalyst: Glycerol-3-phosphate dehydrogenase [NAD(+)], cytoplasmic (Gpd1)
2. Oleoyl-CoA + Glycerol 3-phosphate => Coenzyme A + LPA(18:1(9Z)/0:0); catalyst: Glycerol-3-phosphate acyltransferase 1, mitochondrial (Gpam)
3. Transport: LPA(18:1(9Z)/0:0) [Mitochondrial Outer Membrane] => LPA(18:1(9Z)/0:0) [Endoplasmic Reticulum Membrane]
4. LPA(18:1(9Z)/0:0) + Eicosatetraenoyl-CoA => Coenzyme A + PA(18:1(9Z)/20:4(8Z,11Z,14Z,17Z)); catalyst: 1-acyl-sn-glycerol-3-phosphate acyltransferase beta (Agpat2)
5. Water + PA(18:1(9Z)/20:4(8Z,11Z,14Z,17Z)) => DG(18:1(9Z)/20:4(8Z,11Z,14Z,17Z)/0:0) + Phosphate; catalyst: Phosphatidate phosphatase LPIN1 (Lpin1)
6. DG(18:1(9Z)/20:4(8Z,11Z,14Z,17Z)/0:0) + Docosadienoyl-CoA => Coenzyme A + TG(18:1(9Z)/20:4(8Z,11Z,14Z,17Z)/22:2(13Z,16Z)); catalyst: Diacylglycerol O-acyltransferase 1 (Dgat1)

## Linked pathways
Glycolysis via Dihydroxyacetone phosphate

## Proteins
Diacylglycerol O-acyltransferase 1 (Dgat1, Q9Z2A7); Glycerol-3-phosphate acyltransferase 1, mitochondrial (Gpam, Q61586); Phosphatidate phosphatase LPIN1 (Lpin1, Q91ZP3); 1-acyl-sn-glycerol-3-phosphate acyltransferase beta (Agpat2, Q8K3K7); Glycerol-3-phosphate dehydrogenase [NAD(+)], cytoplasmic (Gpd1, P13707)

## Metabolites
Coenzyme A; DG(18:1(9Z)/20:4(8Z,11Z,14Z,17Z)/0:0); Dihydroxyacetone phosphate; Docosadienoyl-CoA; Eicosatetraenoyl-CoA; Glycerol 3-phosphate; Hydrogen Ion; LPA(18:1(9Z)/0:0); NAD; NADH; Oleoyl-CoA; PA(18:1(9Z)/20:4(8Z,11Z,14Z,17Z)); Phosphate; TG(18:1(9Z)/20:4(8Z,11Z,14Z,17Z)/22:2(13Z,16Z)); Water

Pathway: De Novo Triacylglycerol Biosynthesis TG(18:1(9Z)/20:4(8Z,11Z,14Z,17Z)/22:2(13Z,16Z)) (SMP0066564, PW067574)